One subsystem of Shewanella_frigidimarina_NCIMB_400_SEED_model (yw595/SEED), a genome-scale metabolic model of Shewanella frigidimarina NCIMB 400: 5 reactions and 3 genes.

reaction | equation | compartment | EC | gene rule | PMID
4-amino-5-hydroxymethyl-2-methylpyrimidine synthetase | H2O + AIR <-> 0.5 O2 + Phosphate + 2 H+ + Glycolaldehyde + Toxopyrimidine | cytosol | - | peg.2294 | -
ATP:4-amino-5-hydroxymethyl-2-methylpyrimidine 5-phosphotransferase | ATP + Toxopyrimidine <-> ADP + 4-Amino-5-phosphomethyl-2-methylpyrimidine | cytosol | 2.7.1.49 | peg.2293 | -
ATP:4-amino-2-methyl-5-phosphomethylpyrimidine phosphotransferase | ATP + 4-Amino-5-phosphomethyl-2-methylpyrimidine <-> ADP + 4-Amino-2-methyl-5-diphosphomethylpyrimidine | cytosol | 2.7.4.7 | peg.2293 | -
2-Methyl-4-amino-5-hydroxymethylpyrimidine-diphosphate:4-methyl-5- | H+ + 4-Methyl-5--2-phosphoethyl-thiazole + 4-Amino-2-methyl-5-diphosphomethylpyrimidine <-> PPi + Thiamine phosphate | cytosol | 2.5.1.3 | peg.2293 | -
ATP:thiamin-phosphate phosphotransferase | ATP + Thiamine phosphate <-> ADP + TPP | cytosol | 2.7.4.16 | peg.1082 | -

Genes: peg.2294, peg.2293, peg.1082

Subsystem: Thiamin biosynthesis